Nitrogen metabolism in Microcystis aeruginosa PCC 9807
Subsystem of Microcystis_aeruginosa_PCC_9807_net_KBase_model (jackmeersman/ComputationalBiologyResearch), a genome-scale metabolic model of Microcystis aeruginosa PCC 9807. It holds 6 reactions and 9 genes.
The model file names no subsystems; reactions are grouped by the subsystem or pathway that their identifiers have in BiGG, VMH, KEGG or MetaCyc, so a group may be only a fragment of its pathway.

1. carbonate hydro lyase carbon dioxide forming, EC 4.2.1.1
   H+ + H2CO3 <=> H2O + CO2  (cytosol_0)
   Genes: kb|g.24954.CDS.4758 or kb|g.24954.CDS.555 or kb|g.24954.CDS.4561 or kb|g.24954.CDS.3783 or kb|g.24954.CDS.436

2. ammonia NAD oxidoreductase, EC 1.7.1.10, 1.7.99.1
   H2O + NAD + NH3 <=> NADH + 2 H+ + Hydroxylamine  (cytosol_0)
   Genes: kb|g.24954.CDS.2983

3. Ammonia:ferredoxin oxidoreductase, EC 1.7.7.1
   2 H2O + NH3 + 6 Oxidizedferredoxin <=> 8 H+ + Nitrite + 6 Reducedferredoxin  (cytosol_0)
   Genes: kb|g.24954.CDS.4666

4. ammonium-hydroxide:NADP+ oxidoreductase, EC 1.6.6.-, 1.7.1.15, 1.7.1.4
   3 NADH + 5 H+ + Nitrite => 2 H2O + 3 NAD + NH3  (cytosol_0)
   Genes: kb|g.24954.CDS.2507

5. Cyanate C-N-lyase, EC 4.2.1.104
   H+ + H2CO3 + Cyanate <=> CO2 + Carbamate  (cytosol_0)
   Genes: kb|g.24954.CDS.2401

6. carbamate hydro-lyase, EC 3.5.1.110, 4.2.1.104
   2 H+ + Carbamate <=> CO2 + NH3  (cytosol_0)
   Genes: kb|g.24954.CDS.2401